One subsystem of ML_bin_25_pep (JianfengLiu1/Biohydrogen_GEMs_iMeta), a genome-scale metabolic model of an organism or community that the file does not name: 4 reactions and 2 genes.
The model file names no subsystems; reactions are grouped by the subsystem or pathway that their identifiers have in BiGG, VMH, KEGG or MetaCyc, so a group may be only a fragment of its pathway.

1. Acyl-CoA dehydrogenase (butanoyl-CoA), EC 1.3.1.44, 1.3.1.9, 1.3.99.2
   Crotonoyl-CoA + H+ + NADH => Butanoyl-CoA + NAD+  (cytosol)
   Genes: ML_bin_25_GM001157 or ML_bin_25_GM001297

2. Acyl-CoA dehydrogenase (hexanoyl-CoA), EC 1.3.1.44
   H+ + Trans-Hex-2-enoyl-CoA + NADH <=> Hexanoyl-CoA (n-C6:0CoA) + NAD+  (cytosol)
   Genes: ML_bin_25_GM001297

3. Acyl-CoA dehydrogenase (octanoyl-CoA), EC 1.3.99.3
   NAD+ + Octanoyl-CoA (n-C8:0CoA) <=> H+ + NADH + Trans-Oct-2-enoyl-CoA  (cytosol)
   Genes: ML_bin_25_GM001297

4. Acyl-CoA dehydrogenase (tetradecanoyl-CoA), EC 1.3.99.3
   NAD+ + Tetradecanoyl-CoA (n-C14:0CoA) <=> H+ + NADH + Trans-Tetradec-2-enoyl-CoA  (cytosol)
   Genes: ML_bin_25_GM001297

Subsystem: Fatty Acid Degradation